A KEGG organism pathway
Organism: Geminocystis sp. NIES-3709 (Prokaryotes > Bacteria > Cyanobacteriota > Geminocystis)
Genes are placed on KEGG's reference pathway by orthology. The organism may not use every step.

Reaction sequence 1 (genes listed for only part of it)
Step 1: Tetrahydrofolate <=> 5,10-Methylenetetrahydrofolate. 5,10-Methylenetetrahydrofolate + Glycine + H2O <=> Tetrahydrofolate + L-Serine (R00945, EC 2.1.2.1). Catalysed by glycine hydroxymethyltransferase: GM3709_3530.
Step 2: 5,10-Methylenetetrahydrofolate <=> 5,10-Methenyltetrahydrofolate. 5,10-Methylenetetrahydrofolate + NADP+ <=> 5,10-Methenyltetrahydrofolate + NADPH (R01220, EC 1.5.1.5). Catalysed by methylenetetrahydrofolate dehydrogenase (NADP+) / methenyltetrahydrofolate cyclohydrolase: GM3709_297.
Step 3: 5,10-Methenyltetrahydrofolate <=> 10-Formyltetrahydrofolate. 5,10-Methenyltetrahydrofolate + H2O <=> 10-Formyltetrahydrofolate + H+ (R01655, EC 3.5.4.9). Catalysed by methylenetetrahydrofolate dehydrogenase (NADP+) / methenyltetrahydrofolate cyclohydrolase: GM3709_297.
Step 4: 10-Formyltetrahydrofolate <=> Tetrahydrofolate. Reaction R00943. No gene is listed for this step.

Further reactions
* 5-Methyltetrahydrofolate <=> Tetrahydrofolate. 5-Methyltetrahydrofolate + L-Homocysteine <=> Tetrahydrofolate + L-Methionine (R00946, EC 2.1.1.13). Catalysed by 5-methyltetrahydrofolate--homocysteine methyltransferase: GM3709_2999.
* Tetrahydrofolate <=> 5,10-Methylenetetrahydrofolate. [Protein]-S8-aminomethyldihydrolipoyllysine + Tetrahydrofolate <=> Dihydrolipoylprotein + 5,10-Methylenetetrahydrofolate + Ammonia (R04125, EC 2.1.2.10). Catalysed by glycine cleavage system T protein (aminomethyltransferase): GM3709_1293.
* 5,10-Methylenetetrahydrofolate <=> Tetrahydrofolate. 5,10-Methylenetetrahydrofolate + dUMP + NADPH + H+ <=> Tetrahydrofolate + dTMP + NADP+ (R06613, EC 2.1.1.148). Catalysed by thymidylate synthase (FAD): GM3709_225.
* 5,10-Methylenetetrahydrofolate => 5-Methyltetrahydrofolate. 5-Methyltetrahydrofolate + NAD+ <=> 5,10-Methylenetetrahydrofolate + NADH + H+ (R07168, EC 1.5.1.54). Catalysed by methylenetetrahydrofolate reductase (NADH): GM3709_3588.
* 5,10-Methenyltetrahydrofolate => Folinic acid. Folinic acid <=> 5,10-Methenyltetrahydrofolate + H2O (R02300, EC 2.1.2.10). Catalysed by glycine cleavage system T protein (aminomethyltransferase): GM3709_1293.
* Folinic acid => 5,10-Methenyltetrahydrofolate. ATP + Folinic acid + H+ <=> ADP + Orthophosphate + 5,10-Methenyltetrahydrofolate (R02301, EC 6.3.3.2). Catalysed by 5-formyltetrahydrofolate cyclo-ligase: GM3709_3168.
* 5,10-Methenyltetrahydrofolate => Tetrahydrofolate. 5'-Phosphoribosylglycinamide + 5,10-Methenyltetrahydrofolate + H2O <=> 5'-Phosphoribosyl-N-formylglycinamide + Tetrahydrofolate (R04326, EC 2.1.2.2). Catalysed by phosphoribosylglycinamide formyltransferase 1: GM3709_3364.
* 10-Formyltetrahydrofolate => Tetrahydrofolate. 10-Formyltetrahydrofolate + H2O <=> Formate + Tetrahydrofolate (R00944, EC 3.5.1.10). Catalysed by formyltetrahydrofolate deformylase: GM3709_3531.
* 10-Formyltetrahydrofolate => Tetrahydrofolate. L-Methionyl-tRNA + 10-Formyltetrahydrofolate <=> Tetrahydrofolate + N-Formylmethionyl-tRNA (R03940, EC 2.1.2.9). Catalysed by methionyl-tRNA formyltransferase: GM3709_2456.
* 10-Formyltetrahydrofolate <=> Tetrahydrofolate. 10-Formyltetrahydrofolate + 5'-Phosphoribosylglycinamide <=> Tetrahydrofolate + 5'-Phosphoribosyl-N-formylglycinamide (R04325, EC 2.1.2.2). Catalysed by phosphoribosylglycinamide formyltransferase 1: GM3709_3364.
* 10-Formyltetrahydrofolate <=> Tetrahydrofolate. 10-Formyltetrahydrofolate + 1-(5'-Phosphoribosyl)-5-amino-4-imidazolecarboxamide <=> Tetrahydrofolate + 1-(5'-Phosphoribosyl)-5-formamido-4-imidazolecarboxamide (R04560, EC 2.1.2.3). Catalysed by phosphoribosylaminoimidazolecarboxamide formyltransferase / IMP cyclohydrolase: GM3709_2705.

Name of this pathway: One carbon pool by folate - Geminocystis sp. NIES-3709
KEGG pathway gen00670
Class: Metabolism > Metabolism of cofactors and vitamins

Modules complete in this genome
* Glycine cleavage system (M00621)
